asp_ana (SBRG/MetPath): Extracellular exchange
Organism: Escherichia coli str. K-12 substr. MG1655
1 reaction.

Boundary reactions, extracellular space, both ways: D-Glucose.